A KEGG organism pathway
Organism: Bacterioplanoides sp. SCSIO 12839 (Prokaryotes > Bacteria > other Gammaproteobacteria > Bacterioplanoides)
Projected from a reference pathway through KEGG orthologs, so not all of it need apply to this organism.
Only part of this genome's gene assignments is listed here. (part 2 of 2)

Further reactions:
- Pyruvate <=> Acetyl-CoA. Pyruvate + CoA + NAD+ <=> Acetyl-CoA + CO2 + NADH + H+ (R00209, EC 1.2.1.104). Catalysed by pyruvate dehydrogenase E1 component: aceE (KFF03_03780), aceE (KFF03_12390); dihydrolipoyl dehydrogenase: lpdA (KFF03_10535); pyruvate dehydrogenase E2 component (dihydrolipoyllysine-residue acetyltransferase): KFF03_03785, aceF (KFF03_12385).
- L-Glutamate <=> L-Glutamine. 2 L-Glutamate + NADP+ <=> L-Glutamine + 2-Oxoglutarate + NADPH + H+ (R00114, EC 1.4.1.13). Catalysed by glutamate synthase (NADPH) large chain: gltB; glutamate synthase (NADPH) small chain: KFF03_15195.
- L-Glutamate <=> 2-Oxoglutarate. L-Glutamate + NAD+ + H2O <=> 2-Oxoglutarate + Ammonia + NADH + H+ (R00243, EC 1.4.1.2). Catalysed by glutamate dehydrogenase: KFF03_06715.
- 2-Oxoglutarate <=> Succinyl-CoA. 2-Oxoglutarate + CoA + NAD+ <=> Succinyl-CoA + CO2 + NADH + H+ (R08549, EC 1.2.1.105). Catalysed by 2-oxoglutarate dehydrogenase E1 component: KFF03_10545; dihydrolipoyl dehydrogenase: lpdA; 2-oxoglutarate dehydrogenase E2 component (dihydrolipoamide succinyltransferase): odhB (KFF03_10540).
- L-Glutamate <=> L-Glutamyl-tRNA(Glu). tRNA(Glu) + L-Glutamate + ATP <=> L-Glutamyl-tRNA(Glu) + Diphosphate + AMP (R05578, EC 6.1.1.17). Catalysed by glutamyl-tRNA synthetase: KFF03_07835.
- L-Glutamyl-tRNA(Glu) <=> (S)-4-Amino-5-oxopentanoate. L-Glutamyl-tRNA(Glu) + NADPH + H+ <=> (S)-4-Amino-5-oxopentanoate + tRNA(Glu) + NADP+ (R04109, EC 1.2.1.70). Catalysed by glutamyl-tRNA reductase: KFF03_04805.
- (S)-4-Amino-5-oxopentanoate <=> 5-Aminolevulinate. 5-Aminolevulinate <=> (S)-4-Amino-5-oxopentanoate (R02272, EC 5.4.3.8). Catalysed by glutamate-1-semialdehyde 2,1-aminomutase: hemL (KFF03_01180).
- 5-Aminolevulinate <=> Porphobilinogen. 2 5-Aminolevulinate <=> Porphobilinogen + 2 H2O (R00036, EC 4.2.1.24). Catalysed by porphobilinogen synthase: hemB (KFF03_16690).
- Porphobilinogen <=> Hydroxymethylbilane. 4 Porphobilinogen + H2O <=> Hydroxymethylbilane + 4 Ammonia (R00084, EC 2.5.1.61). Catalysed by hydroxymethylbilane synthase: hemC (KFF03_17085).
- Uroporphyrinogen III <=> Precorrin 2. 2 S-Adenosyl-L-methionine + Uroporphyrinogen III <=> 2 S-Adenosyl-L-homocysteine + Precorrin 2 (R03194, EC 2.1.1.107). Catalysed by uroporphyrin-III C-methyltransferase / precorrin-2 dehydrogenase / sirohydrochlorin ferrochelatase: cobA (KFF03_09150); uroporphyrin-III C-methyltransferase: cobA (KFF03_07505).
- Precorrin 2 <=> Sirohydrochlorin. Precorrin 2 + NAD+ <=> Sirohydrochlorin + NADH + H+ (R03947, EC 1.3.1.76). Catalysed by uroporphyrin-III C-methyltransferase / precorrin-2 dehydrogenase / sirohydrochlorin ferrochelatase: cobA.
- Isocitrate <=> Glyoxylate. Isocitrate <=> Succinate + Glyoxylate (R00479, EC 4.1.3.1). Catalysed by isocitrate/methylisocitrate lyase: KFF03_11370.
- 3-Phospho-D-glycerate <=> 3-Phosphonooxypyruvate. 3-Phospho-D-glycerate + NAD+ <=> 3-Phosphonooxypyruvate + NADH + H+ (R01513, EC 1.1.1.95). Catalysed by D-3-phosphoglycerate dehydrogenase / 2-oxoglutarate reductase: serA (KFF03_15250).
- D-Ribose 5-phosphate <=> 5-Phospho-alpha-D-ribose 1-diphosphate. ATP + D-Ribose 5-phosphate <=> AMP + 5-Phospho-alpha-D-ribose 1-diphosphate (R01049, EC 2.7.6.1). Catalysed by ribose-phosphate pyrophosphokinase: KFF03_04780, KFF03_13285.
- Glutaconyl-1-CoA <=> Crotonoyl-CoA. Glutaconyl-1-CoA <=> Crotonoyl-CoA + CO2 (R03028, EC 1.3.8.6, 7.2.4.5). Catalysed by carboxybiotin decarboxylase: KFF03_12970.
- L-Serine <=> O-Acetyl-L-serine. L-Serine + Acetyl-CoA <=> O-Acetyl-L-serine + CoA (R00586, EC 2.3.1.30). Catalysed by serine O-acetyltransferase: cysE (KFF03_12825).
- Hydrogen sulfide + O-Acetyl-L-serine <=> Acetate + L-Cysteine. O-Acetyl-L-serine + Hydrogen sulfide <=> L-Cysteine + Acetate (R00897, EC 2.5.1.47). Catalysed by cysteine synthase: cysK (KFF03_07235).
- L-Serine <=> 5,10-Methylenetetrahydromethanopterin. L-Serine + 5,6,7,8-Tetrahydromethanopterin <=> 5,10-Methylenetetrahydromethanopterin + Glycine + H2O (R09099, EC 2.1.2.1). Catalysed by glycine hydroxymethyltransferase: KFF03_13510.
- 2-Phospho-D-glycerate <=> 3-Phospho-D-glycerate (R01518, EC 5.4.2.12). Catalysed by 2,3-bisphosphoglycerate-independent phosphoglycerate mutase: gpmI (KFF03_13720).
- alpha-D-Glucose 6-phosphate <=> beta-D-Fructose 6-phosphate (R02740, EC 5.3.1.9). Catalysed by glucose-6-phosphate isomerase: pgi.
- 4-Hydroxybenzoate <=> Phenol. 4-Hydroxybenzoate <=> Phenol + CO2 (R01238, EC 4.1.1.61). Catalysed by flavin prenyltransferase: KFF03_13170.
- S-(Hydroxymethyl)glutathione <=> S-Formylglutathione. S-(Hydroxymethyl)glutathione + NAD+ <=> S-Formylglutathione + NADH + H+ (R06983, EC 1.1.1.284). Catalysed by S-(hydroxymethyl)glutathione dehydrogenase / alcohol dehydrogenase: KFF03_14705.
- S-Formylglutathione <=> Formate. S-Formylglutathione + H2O <=> Formate + Glutathione (R00527, EC 3.1.2.12). Catalysed by S-formylglutathione hydrolase: fghA (KFF03_14700).
- L-Aspartate 4-semialdehyde <=> (2S,4S)-4-Hydroxy-2,3,4,5-tetrahydrodipicolinate. L-Aspartate 4-semialdehyde + Pyruvate <=> (2S,4S)-4-Hydroxy-2,3,4,5-tetrahydrodipicolinate + H2O (R10147, EC 4.3.3.7). Catalysed by 4-hydroxy-tetrahydrodipicolinate synthase: KFF03_05660.
- 3-Hydroxypimeloyl-CoA <=> 3-Oxopimeloyl-CoA. 3-Hydroxypimeloyl-CoA + NAD+ <=> 3-Oxopimeloyl-CoA + NADH + H+ (R05305, EC 1.1.1.35). Catalysed by 3-hydroxyacyl-CoA dehydrogenase / enoyl-CoA hydratase / 3-hydroxybutyryl-CoA epimerase / enoyl-CoA isomerase: fadB.
- 3-Oxopimeloyl-CoA <=> Glutaryl-CoA. 3-Oxopimeloyl-CoA + CoA <=> Glutaryl-CoA + Acetyl-CoA (R05586, EC 2.3.1.16). Catalysed by acetyl-CoA acyltransferase: fadA.
- Xanthine <=> Urate. Xanthine + NAD+ + H2O <=> Urate + NADH + H+ (R02103, EC 1.17.1.4). Catalysed by xanthine dehydrogenase small subunit: xdhA (KFF03_02315); xanthine dehydrogenase large subunit: xdhB (KFF03_02320).
- 5-Hydroxyisourate <=> 5-Hydroxy-2-oxo-4-ureido-2,5-dihydro-1H-imidazole-5-carboxylate. 5-Hydroxyisourate + H2O <=> 5-Hydroxy-2-oxo-4-ureido-2,5-dihydro-1H-imidazole-5-carboxylate (R06601, EC 3.5.2.17). Catalysed by 5-hydroxyisourate hydrolase: uraH (KFF03_02340).
- 5-Hydroxy-2-oxo-4-ureido-2,5-dihydro-1H-imidazole-5-carboxylate <=> (S)-Allantoin. 5-Hydroxy-2-oxo-4-ureido-2,5-dihydro-1H-imidazole-5-carboxylate <=> (S)-Allantoin + CO2 (R06604, EC 4.1.1.97). Catalysed by 2-oxo-4-hydroxy-4-carboxy-5-ureidoimidazoline decarboxylase: uraD (KFF03_02335).
- (S)-Allantoin <=> Allantoate. (S)-Allantoin + H2O <=> Allantoate (R02425, EC 3.5.2.5). Catalysed by allantoinase: puuE (KFF03_02430).
- Allantoate <=> (S)-Ureidoglycolate + Urea. Allantoate + H2O <=> (S)-Ureidoglycolate + Urea (R02422, EC 3.5.3.4). Catalysed by allantoicase: alc (KFF03_02330).
- Urea <=> HCO3- + Ammonia. Urea + 2 H2O <=> HCO3- + 2 Ammonia (R13420, EC 3.5.1.5). Catalysed by urease subunit alpha: ureC (KFF03_16540); urease subunit beta: KFF03_16535; urease subunit gamma: ureA (KFF03_16530).
- Ammonia <=> L-Glutamine. ATP + L-Glutamate + Ammonia <=> ADP + Orthophosphate + L-Glutamine (R00253, EC 6.3.1.2). Catalysed by glutamine synthetase: glnA (KFF03_17345).
- Acrylic acid <=> Acrylamide. Acrylic acid + Ammonia <=> Acrylamide + H2O (R05551, EC 3.5.1.4). Catalysed by amidase: KFF03_09565.
- 3'-Phosphoadenylyl sulfate <=> Adenylyl sulfate. 3'-Phosphoadenylyl sulfate + H2O <=> Adenylyl sulfate + Orthophosphate (R00508, EC 3.1.3.7). Catalysed by 3'(2'), 5'-bisphosphate nucleotidase: cysQ (KFF03_14850).
- Thiosulfate <=> Sulfite. Thiosulfate + Cyanide ion <=> Sulfite + Thiocyanate (R01931, EC 2.8.1.1). Catalysed by thiosulfate/3-mercaptopyruvate sulfurtransferase: KFF03_13380; thiosulfate sulfurtransferase: glpE (KFF03_04210); thiosulfate sulfurtransferase: KFF03_09240.
- D-Glucose 1-phosphate <=> UDP-glucose. UTP + D-Glucose 1-phosphate <=> Diphosphate + UDP-glucose (R00289, EC 2.7.7.9). Catalysed by UTP--glucose-1-phosphate uridylyltransferase: galU (KFF03_11130).
- UDP-glucose <=> UDP-glucuronate. UDP-glucose + H2O + 2 NAD+ <=> UDP-glucuronate + 2 NADH + 2 H+ (R00286, EC 1.1.1.22). Catalysed by UDPglucose 6-dehydrogenase: KFF03_03605, KFF03_09015.
- O-Phospho-L-serine <=> L-Serine. O-Phospho-L-serine + H2O <=> L-Serine + Orthophosphate (R00582, EC 3.1.3.3). Catalysed by phosphoserine phosphatase: serB (KFF03_13415); phosphoserine / homoserine phosphotransferase: thrH (KFF03_09475).
- (R)-Lactate <=> Pyruvate. (R)-Lactate + NAD+ <=> Pyruvate + NADH + H+ (R00704, EC 1.1.1.28). Catalysed by D-lactate dehydrogenase (quinone): dld (KFF03_12340).
- Ethanol <=> Acetaldehyde. Ethanol + NADP+ <=> Acetaldehyde + NADPH + H+ (R00746, EC 1.1.1.2). Catalysed by alcohol/geraniol dehydrogenase (NADP+): KFF03_13950.
- Ethanol <=> Acetaldehyde. Ethanol + NAD+ <=> Acetaldehyde + NADH + H+ (R00754, EC 1.1.1.1). Catalysed by S-(hydroxymethyl)glutathione dehydrogenase / alcohol dehydrogenase: KFF03_14705; alcohol / (R,R)-butanediol / aldehyde dehydrogenase: KFF03_04935.
- D-Fructose 1-phosphate <=> Glycerone phosphate. D-Fructose 1-phosphate <=> Glycerone phosphate + D-Glyceraldehyde (R02568, EC 4.1.2.13). Catalysed by fructose-bisphosphate aldolase, class II: fba.
- D-Glucose 1-phosphate <=> alpha-D-Glucose 6-phosphate (R00959, EC 5.4.2.2). Catalysed by phosphoglucomutase: pgm (KFF03_12065); phosphomannomutase / phosphoglucomutase: KFF03_02160.
- Butanoyl-CoA <=> Crotonoyl-CoA. Butanoyl-CoA + NAD+ <=> Crotonoyl-CoA + NADH + H+ (R01171, EC 1.3.1.44). Catalysed by enoyl-[acyl-carrier protein] reductase / trans-2-enoyl-CoA reductase (NAD+): KFF03_15710.
- Pyridoxamine <=> Pyridoxal. Pyridoxamine + H2O + Oxygen <=> Pyridoxal + Ammonia + Hydrogen peroxide (R01710, EC 1.4.3.5). Catalysed by pyridoxamine 5'-phosphate oxidase: pdxH (KFF03_06615).
- Pyridoxine <=> Pyridoxal. Pyridoxine + Oxygen <=> Pyridoxal + Hydrogen peroxide (R01711, EC 1.4.3.5). Catalysed by pyridoxamine 5'-phosphate oxidase: pdxH.
- L-Homoserine <=> O-Phospho-L-homoserine. ATP + L-Homoserine <=> ADP + O-Phospho-L-homoserine (R01771, EC 2.7.1.39). Catalysed by phosphoserine / homoserine phosphotransferase: thrH.
- O-Phospho-L-homoserine <=> L-Threonine. O-Phospho-L-homoserine + H2O <=> L-Threonine + Orthophosphate (R01466, EC 4.2.3.1). Catalysed by threonine synthase: KFF03_04965.
- L-Homoserine <=> L-Aspartate 4-semialdehyde. L-Homoserine + NAD+ <=> L-Aspartate 4-semialdehyde + NADH + H+ (R01773, EC 1.1.1.3). Catalysed by homoserine dehydrogenase: KFF03_05545.
- L-Homoserine <=> L-Aspartate 4-semialdehyde. L-Homoserine + NADP+ <=> L-Aspartate 4-semialdehyde + NADPH + H+ (R01775, EC 1.1.1.3). Catalysed by homoserine dehydrogenase: KFF03_05545.
- L-Homoserine <=> O-Succinyl-L-homoserine. Succinyl-CoA + L-Homoserine <=> CoA + O-Succinyl-L-homoserine (R01777, EC 2.3.1.46). Catalysed by homoserine O-acetyltransferase/O-succinyltransferase: KFF03_00695.
- N-Succinyl-LL-2,6-diaminoheptanedioate <=> LL-2,6-Diaminoheptanedioate. N-Succinyl-LL-2,6-diaminoheptanedioate + H2O <=> Succinate + LL-2,6-Diaminoheptanedioate (R02734, EC 3.5.1.18). Catalysed by succinyl-diaminopimelate desuccinylase: dapE (KFF03_08735).
- LL-2,6-Diaminoheptanedioate <=> meso-2,6-Diaminoheptanedioate (R02735, EC 5.1.1.7). Catalysed by diaminopimelate epimerase: dapF (KFF03_16135).
- meso-2,6-Diaminoheptanedioate <=> L-Lysine. meso-2,6-Diaminoheptanedioate <=> L-Lysine + CO2 (R00451, EC 4.1.1.20). Catalysed by diaminopimelate decarboxylase: lysA (KFF03_16130).
- 2-Carboxy-2,5-dihydro-5-oxofuran-2-acetate <=> 2-Oxo-2,3-dihydrofuran-5-acetate. 2-Carboxy-2,5-dihydro-5-oxofuran-2-acetate <=> 2-Oxo-2,3-dihydrofuran-5-acetate + CO2 (R03470, EC 4.1.1.44). Catalysed by 4-carboxymuconolactone decarboxylase: KFF03_14265.
- Geraniol <=> Geranial. Geraniol + NADP+ <=> Geranial + NADPH + H+ (R03581, EC 1.1.1.183). Catalysed by alcohol/geraniol dehydrogenase (NADP+): KFF03_13950.
- Geranoyl-CoA <=> 3-(4-Methylpent-3-en-1-yl)pent-2-enedioyl-CoA. ATP + Geranoyl-CoA + HCO3- <=> ADP + Orthophosphate + 3-(4-Methylpent-3-en-1-yl)pent-2-enedioyl-CoA (R03494, EC 6.4.1.5). Catalysed by geranyl-CoA carboxylase alpha subunit: KFF03_16435; geranyl-CoA carboxylase beta subunit: KFF03_16420.
- 3-(4-Methylpent-3-en-1-yl)pent-2-enedioyl-CoA <=> 3-Hydroxy-3-(4-methylpent-3-en-1-yl)glutaryl-CoA. 3-Hydroxy-3-(4-methylpent-3-en-1-yl)glutaryl-CoA <=> 3-(4-Methylpent-3-en-1-yl)pent-2-enedioyl-CoA + H2O (R03493, EC 4.2.1.57). Catalysed by isohexenylglutaconyl-CoA hydratase: KFF03_16430.
- 7-Methyl-3-oxo-6-octenoyl-CoA <=> 5-Methylhex-4-enoyl-CoA + Acetyl-CoA. 7-Methyl-3-oxo-6-octenoyl-CoA + CoA <=> 5-Methylhex-4-enoyl-CoA + Acetyl-CoA (R08091, EC 2.3.1.16). Catalysed by acetyl-CoA acyltransferase: fadA.
- (2E)-5-Methylhexa-2,4-dienoyl-CoA <=> 3-Hydroxy-5-methylhex-4-enoyl-CoA. (2E)-5-Methylhexa-2,4-dienoyl-CoA + H2O <=> 3-Hydroxy-5-methylhex-4-enoyl-CoA (R08093, EC 4.2.1.17). Catalysed by 3-hydroxyacyl-CoA dehydrogenase / enoyl-CoA hydratase / 3-hydroxybutyryl-CoA epimerase / enoyl-CoA isomerase: fadB.
- 3-Hydroxy-5-methylhex-4-enoyl-CoA <=> 5-Methyl-3-oxo-4-hexenoyl-CoA. 3-Hydroxy-5-methylhex-4-enoyl-CoA + NAD+ <=> 5-Methyl-3-oxo-4-hexenoyl-CoA + NADH + H+ (R08094, EC 1.1.1.35). Catalysed by 3-hydroxyacyl-CoA dehydrogenase / enoyl-CoA hydratase / 3-hydroxybutyryl-CoA epimerase / enoyl-CoA isomerase: fadB.
- 5-Methyl-3-oxo-4-hexenoyl-CoA <=> 3-Methylcrotonyl-CoA. 5-Methyl-3-oxo-4-hexenoyl-CoA + CoA <=> 3-Methylcrotonyl-CoA + Acetyl-CoA (R08095, EC 2.3.1.16). Catalysed by acetyl-CoA acyltransferase: fadA.
- 2-Aminoethylphosphonate <=> Phosphonoacetaldehyde. 2-Aminoethylphosphonate + Pyruvate <=> Phosphonoacetaldehyde + L-Alanine (R04152, EC 2.6.1.37). Catalysed by 2-aminoethylphosphonate-pyruvate transaminase: phnW (KFF03_11555).
- O-Phospho-L-serine <=> 3-Phosphonooxypyruvate. O-Phospho-L-serine + 2-Oxoglutarate <=> 3-Phosphonooxypyruvate + L-Glutamate (R04173, EC 2.6.1.52). Catalysed by phosphoserine aminotransferase: serC (KFF03_06165).
- 2,3,4,5-Tetrahydrodipicolinate <=> (2S,4S)-4-Hydroxy-2,3,4,5-tetrahydrodipicolinate. 2,3,4,5-Tetrahydrodipicolinate + NAD+ + H2O <=> (2S,4S)-4-Hydroxy-2,3,4,5-tetrahydrodipicolinate + NADH + H+ (R04198, EC 1.17.1.8). Catalysed by 4-hydroxy-tetrahydrodipicolinate reductase: dapB (KFF03_02965).
- 2,3,4,5-Tetrahydrodipicolinate <=> (2S,4S)-4-Hydroxy-2,3,4,5-tetrahydrodipicolinate. 2,3,4,5-Tetrahydrodipicolinate + NADP+ + H2O <=> (2S,4S)-4-Hydroxy-2,3,4,5-tetrahydrodipicolinate + NADPH + H+ (R04199, EC 1.17.1.8). Catalysed by 4-hydroxy-tetrahydrodipicolinate reductase: dapB.
- 2,3,4,5-Tetrahydrodipicolinate <=> N-Succinyl-2-L-amino-6-oxoheptanedioate. Succinyl-CoA + 2,3,4,5-Tetrahydrodipicolinate + H2O <=> CoA + N-Succinyl-2-L-amino-6-oxoheptanedioate (R04365, EC 2.3.1.117). Catalysed by 2,3,4,5-tetrahydropyridine-2,6-dicarboxylate N-succinyltransferase: dapD (KFF03_07390).
- N-Succinyl-LL-2,6-diaminoheptanedioate <=> N-Succinyl-2-L-amino-6-oxoheptanedioate. N-Succinyl-LL-2,6-diaminoheptanedioate + 2-Oxoglutarate <=> N-Succinyl-2-L-amino-6-oxoheptanedioate + L-Glutamate (R04475, EC 2.6.1.17). Catalysed by acetylornithine/N-succinyldiaminopimelate aminotransferase: KFF03_04120; N-succinyldiaminopimelate aminotransferase: dapC (KFF03_13760).
- trans-3-Chloro-2-propene-1-ol <=> trans-3-Chloroallyl aldehyde. trans-3-Chloro-2-propene-1-ol + NAD+ <=> trans-3-Chloroallyl aldehyde + NADH + H+ (R05233, EC 1.1.1.1). Catalysed by S-(hydroxymethyl)glutathione dehydrogenase / alcohol dehydrogenase: KFF03_14705.
- cis-3-Chloro-2-propene-1-ol <=> cis-3-Chloroallyl aldehyde. cis-3-Chloro-2-propene-1-ol + NAD+ <=> cis-3-Chloroallyl aldehyde + NADH + H+ (R05234, EC 1.1.1.1). Catalysed by S-(hydroxymethyl)glutathione dehydrogenase / alcohol dehydrogenase: KFF03_14705.
- Benzoylacetyl-CoA <=> Benzoyl-CoA. Benzoylacetyl-CoA + CoA <=> Benzoyl-CoA + Acetyl-CoA (R05506, EC 2.3.1.16). Catalysed by acetyl-CoA acyltransferase: fadA.
- Urea-1-carboxylate <=> CO2. Urea-1-carboxylate + H2O <=> 2 CO2 + 2 Ammonia (R00005, EC 3.5.1.54). Catalysed by allophanate hydrolase: atzF (KFF03_14105).
- 1-Hydroxymethylnaphthalene <=> 1-Naphthaldehyde. 1-Hydroxymethylnaphthalene + NAD+ <=> 1-Naphthaldehyde + NADH + H+ (R06917, EC 1.1.1.1). Catalysed by S-(hydroxymethyl)glutathione dehydrogenase / alcohol dehydrogenase: KFF03_14705.
- (2-Naphthyl)methanol <=> 2-Naphthaldehyde. (2-Naphthyl)methanol + NAD+ <=> 2-Naphthaldehyde + NADH + H+ (R06927, EC 1.1.1.1). Catalysed by S-(hydroxymethyl)glutathione dehydrogenase / alcohol dehydrogenase: KFF03_14705.
- 2-Phenylacetamide <=> Phenylacetic acid. 2-Phenylacetamide + H2O <=> Phenylacetic acid + Ammonia (R02540, EC 3.5.1.4). Catalysed by amidase: KFF03_09565.
- Phenylacetonitrile <=> Phenylacetic acid. Phenylacetonitrile + 2 H2O <=> Phenylacetic acid + Ammonia (R07855, EC 3.5.5.1). Catalysed by nitrilase: KFF03_04005.
- Thiobenzamide <=> Thiobenzamide S-oxide. Thiobenzamide + Oxygen + NADPH + H+ <=> Thiobenzamide S-oxide + NADP+ + H2O (R07836, EC 1.14.13.-). Catalysed by monooxygenase: KFF03_14205.
- Thiobenzamide S-oxide <=> Thiobenzamide S,S-dioxide. Thiobenzamide S-oxide + NADPH + H+ + Oxygen <=> Thiobenzamide S,S-dioxide + NADP+ + H2O (R07837, EC 1.14.13.-). Catalysed by monooxygenase: KFF03_14205.
- Benzonitrile <=> Benzoate. Benzonitrile + 2 H2O <=> Benzoate + Ammonia (R05591, EC 3.5.5.1). Catalysed by nitrilase: KFF03_04005.
- Benzamide <=> Benzoate. Benzamide + H2O <=> Benzoate + Ammonia (R05590, EC 3.5.1.4). Catalysed by amidase: KFF03_09565.
- Nerol <=> cis-Citral. Nerol + NADP+ <=> cis-Citral + NADPH + H+ (R08083, EC 1.1.1.183). Catalysed by alcohol/geraniol dehydrogenase (NADP+): KFF03_13950.
- 3,24-Dioxocholest-4-en-26-oyl-CoA <=> 3-Oxochol-4-en-24-oyl-CoA. 3,24-Dioxocholest-4-en-26-oyl-CoA + CoA <=> 3-Oxochol-4-en-24-oyl-CoA + Propanoyl-CoA (R13467, EC 2.3.1.16). Catalysed by acetyl-CoA acyltransferase: fadA.
- 3,22-Dioxochol-4-en-24-oyl-CoA <=> 3-Oxopregnene-20-carboxyl-CoA. 3,22-Dioxochol-4-en-24-oyl-CoA + CoA <=> 3-Oxopregnene-20-carboxyl-CoA + Acetyl-CoA (R13471, EC 2.3.1.16). Catalysed by acetyl-CoA acyltransferase: fadA.
- 3-[(3aS,4S,5R,7aS)-5-Hydroxy-7a-methyl-1-oxooctahydro-1H-inden-4-yl]-3-oxopropanoyl-CoA <=> (3aS,4S,5R,7aS)-5-Hydroxy-7a-methyl-1-oxooctahydro-1H-indene-4-carboxyl-CoA + Acetyl-CoA. 3-[(3aS,4S,5R,7aS)-5-Hydroxy-7a-methyl-1-oxooctahydro-1H-inden-4-yl]-3-oxopropanoyl-CoA + CoA <=> (3aS,4S,5R,7aS)-5-Hydroxy-7a-methyl-1-oxooctahydro-1H-indene-4-carboxyl-CoA + Acetyl-CoA (R13479, EC 2.3.1.16). Catalysed by acetyl-CoA acyltransferase: fadA.
- 9-Carboxy-6-methyl-3,7-dioxononanoyl-CoA <=> 7-Carboxy-4-methyl-5-oxoheptanoyl-CoA. 9-Carboxy-6-methyl-3,7-dioxononanoyl-CoA + CoA <=> 7-Carboxy-4-methyl-5-oxoheptanoyl-CoA + Acetyl-CoA (R13483, EC 2.3.1.16). Catalysed by acetyl-CoA acyltransferase: fadA.
- Guanidine <=> Carboxyguanidine. ATP + Guanidine + HCO3- <=> ADP + Orthophosphate + Carboxyguanidine (R13626, EC 6.3.4.26). Catalysed by urea/guanidine carboxylase: uca (KFF03_14110).
- Carboxyguanidine <=> Urea-1-carboxylate. Carboxyguanidine + H2O <=> Urea-1-carboxylate + Ammonia (R13628, EC 3.5.1.140). Catalysed by carboxyguanidine deiminase: KFF03_14120; carboxyguanidine deiminase: KFF03_14115.

Name of this pathway: Microbial metabolism in diverse environments - Bacterioplanoides sp. SCSIO 12839
KEGG pathway bacz01120

Modules complete in this genome:
- Ectoine biosynthesis, aspartate => ectoine (M00033)
- Pentose phosphate pathway, non-oxidative phase, fructose-6P => ribose-5P (M00007)
- Entner-Doudoroff pathway, glucose-6P => glyceraldehyde-3P + pyruvate (M00008)
- Dissimilatory nitrate reduction, nitrate => ammonia (M00530)
- Phosphate acetyltransferase-acetate kinase pathway, acetyl-CoA => acetate (M00579)
- Dimethylsulfoniopropionate (DMSP) degradation, cleavage pathway, DMSP => acetyl-CoA (M00991)
